A KEGG organism pathway
Organism: Salmonella enterica subsp. enterica serovar Cubana (Prokaryotes > Bacteria > Enterobacteria > Salmonella)
Genes are placed on KEGG's reference pathway by orthology. The organism may not use every step.

Reactions:
- L-Tyrosine <=> 3-(4-Hydroxyphenyl)pyruvate. L-Tyrosine + 2-Oxoglutarate <=> 3-(4-Hydroxyphenyl)pyruvate + L-Glutamate (R00734, EC 2.6.1.1, 2.6.1.57, 2.6.1.9). Catalysed by aspartate aminotransferase: CFSAN002050_11335; histidinol-phosphate aminotransferase: CFSAN002050_17325; aromatic-amino-acid transaminase: CFSAN002050_04475.
- Prephenate => 3-(4-Hydroxyphenyl)pyruvate. Prephenate + NAD+ <=> 3-(4-Hydroxyphenyl)pyruvate + CO2 + NADH + H+ (R01728, EC 1.3.1.12). Catalysed by chorismate mutase / prephenate dehydrogenase: tyrA (CFSAN002050_20015).

Name of this pathway: Novobiocin biosynthesis - Salmonella enterica subsp. enterica serovar Cubana
KEGG pathway seec00401
Class: Metabolism > Biosynthesis of other secondary metabolites
